Drug metabolism - cytochrome P450 in Limosilactobacillus reuteri
Subsystem of Lactobacillus reuteri strain 111b (Tjmoutinho/Lactobacillus), a genome-scale metabolic model of Limosilactobacillus reuteri. It holds 3 reactions and 4 genes.
The model file names no subsystems; reactions are grouped by the subsystem or pathway that their identifiers have in BiGG, VMH, KEGG or MetaCyc, so a group may be only a fragment of its pathway.

1. 4-hydroxy-5-phenyltetrahydro-1,3-oxazin-2-one:NAD+ oxidoreductase (rxn11838_c), EC 1.1.1.1
   NAD + 4-Hydroxy-5-phenyltetrahydro-1,3-oxazin-2-one ⇌ NADH + H+ + 5-Phenyl-1,3-oxazinane-2,4-dione  (cytosol)
   Genes: 1598_._333_._peg_._2194 or 1598_._333_._peg_._2233 or 1598_._333_._peg_._427 or 1598_._333_._peg_._442

2. alcophosphamide:NAD+ oxidoreductase (rxn11809_c), EC 1.1.1.1
   NADH + H+ + Aldophosphamide ⇌ NAD + Alcophosphamide  (cytosol)
   Genes: 1598_._333_._peg_._2194 or 1598_._333_._peg_._2233 or 1598_._333_._peg_._427 or 1598_._333_._peg_._442

3. 2-phenyl-1,3-propanediol monocarbamate:NAD+ oxidoreductase (rxn11834_c), EC 1.1.1.1
   NAD + 2-Phenyl-1,3-propanediol monocarbamate ⇌ NADH + H+ + 3-Carbamoyl-2-phenylpropionaldehyde  (cytosol)
   Genes: 1598_._333_._peg_._2194 or 1598_._333_._peg_._2233 or 1598_._333_._peg_._427 or 1598_._333_._peg_._442

Genes: 1598_._333_._peg_._2194, 1598_._333_._peg_._2233, 1598_._333_._peg_._427, 1598_._333_._peg_._442